AGORA2 Enterococcus faecalis 7330112 3: CoA synthesis
Organism: Enterococcus faecalis 7330112 3
9 reactions and 10 genes.

- apoprotein + CoA → acyl carrier protein + H+ + adenosine 3,5-bismonophosphate(4-) in the cytosol. acyl-carrier protein synthase (EC 2.7.8.7), encoded by Q9S_RS13980.
- 2-Dehydropantoate + H+ + NADPH → NADP+ + (R)-Pantoate in the cytosol. 2-dehydropantoate 2-reductase (EC 1.1.1.169), encoded by 1151199.3.1302.peg or 1151199.3.2355.peg or 1151199.3.664.peg.
- ATP + (R)-Pantothenate → D-4-Phosphopantothenate + ADP + H+ in the cytosol. Pantothenate Kinase (EC 2.7.1.33), encoded by 1151199.3.2691_7.peg.
- D-4-Phosphopantothenate + ATP + L-cysteine → N-((R)-4-Phosphopantothenoyl)-L-cysteine + AMP + H+ + Diphosphate in the cytosol. Phosphopantothenate-Cysteine Ligase (EC 6.3.2.-, 6.3.2.5), encoded by Q9S_RS06205.
- N-((R)-4-Phosphopantothenoyl)-L-cysteine + H+ → CO2 + Pantetheine 4-phosphate in the cytosol. Phosphopantothenoylcysteine Decarboxylase (EC 4.1.1.36), encoded by 1151199.3.505.peg.
- ATP + H+ + Pantetheine 4-phosphate → Dephospho-CoA + Diphosphate in the cytosol. Phosphopantetheine Adenylyltransferase (Ec 2.7.7.3), encoded by 1151199.3.658_15.peg.
- ATP + Dephospho-CoA → ADP + CoA + H+ in the cytosol. Dephospho Coenzyme A Kinase (EC 2.7.1.24), encoded by 1151199.3.2008_12.peg.
- ATP + pantetheine ⇌ ADP + H+ + Pantetheine 4-phosphate in the cytosol. ATP:Pantothenate 4-Phosphotransferase (EC 2.7.1.33), encoded by 1151199.3.2691_7.peg.
- D-4-Phosphopantothenate + CTP + L-cysteine → N-((R)-4-Phosphopantothenoyl)-L-cysteine + CMP + H+ + Diphosphate in the cytosol. (R)-4-Phosphopantothenate:L-Cysteine Ligase Ec:6.3.2.5, encoded by 1151199.3.506.peg.